Bile acid metabolism in Escherichia coli STEC S1191
Subsystem of AGORA2 Escherichia coli STEC S1191, a genome-scale metabolic model of Escherichia coli STEC S1191, version 2.01. It holds 3 reactions.

1. 7-alpha-hydroxysteroid dehydrogenase (7AHSDH)
   Cholate + NAD+ ⇌ 3alpha,12alpha-Dihydroxy-7-oxo-5beta-cholanate + H+ + NADH  (cytosol)

2. 7-alpha hydroxysteroid dehydrogenase, NAD+ dependent, cholate specific, periplasmatic (7AHSDHepp)
   Cholate [periplasm] + NAD+ [cytosol] ⇌ 3alpha,12alpha-Dihydroxy-7-oxo-5beta-cholanate [periplasm] + H+ [cytosol] + NADH [cytosol]

3. 7-alpha hydroxysteroid dehydrogenase, NAD+ dependent, chenodeoxycholate specific, periplasmatic (CDCA7aHSDHepp)
   chenodeoxycholate [periplasm] + NAD+ [cytosol] ⇌ 7-Dehydrochenodeoxycholate [periplasm] + H+ [cytosol] + NADH [cytosol]